Histidine metabolism in Escherichia coli SEPT362
Subsystem of AGORA2 Escherichia coli SEPT362, a genome-scale metabolic model of Escherichia coli SEPT362, version 2.01. It holds 12 reactions and 9 genes.

1. ATP phosphoribosyltransferase (ATPPRT), EC 2.4.2.17
   ATP + 5-Phospho-alpha-D-ribose 1-diphosphate => Diphosphate + 1-(5-Phosphoribosyl)-ATP  (cytosol)
   Genes: 1196033.3.2160_1.peg
   MetaNetX MNXR68424

2. phosphoribosyl-ATP pyrophosphatase (PRATPP), EC 3.6.1.31
   H2O + 1-(5-Phosphoribosyl)-ATP => H+ + Diphosphate + 1-(5-Phosphoribosyl)-AMP  (cytosol)
   Genes: 1196033.3.2167_5_4.peg
   MetaNetX MNXR4426

3. phosphoribosyl-AMP cyclohydrolase (PRAMPC), EC 3.5.4.19
   H2O + 1-(5-Phosphoribosyl)-AMP => 1-(5-Phosphoribosyl)-5-[(5-phosphoribosylamino)methylideneamino]imidazole-4-carboxamide  (cytosol)
   Genes: 1196033.3.2167_5_4.peg
   MetaNetX MNXR4424

4. 1-(5-phosphoribosyl)-5-[(5-phosphoribosylamino)methylideneamino)imidazole-4-carboxamide isomerase (PRMICI), EC 5.3.1.16
   1-(5-Phosphoribosyl)-5-[(5-phosphoribosylamino)methylideneamino]imidazole-4-carboxamide <=> 5-[(5-phospho-1-deoxyribulos-1-ylamino)methylideneamino]-1-(5-phosphoribosyl)imidazole-4-carboxamide  (cytosol)
   Genes: 1196033.3.2165_6.peg
   MetaNetX MNXR4439

5. Imidazole-glycerol-3-phosphate synthase (IG3PS), EC 2.4.2.-
   L-glutamine + 5-[(5-phospho-1-deoxyribulos-1-ylamino)methylideneamino]-1-(5-phosphoribosyl)imidazole-4-carboxamide => 5-Amino-1-(5-Phospho-D-ribosyl)imidazole-4-carboxamide + D-erythro-1-(Imidazol-4-yl)glycerol 3-phosphate + L-glutamate + H+  (cytosol)
   Genes: 1196033.3.2164_7.peg
   MetaNetX MNXR31741

6. imidazoleglycerol-phosphate dehydratase (IGPDH), EC 4.2.1.19
   D-erythro-1-(Imidazol-4-yl)glycerol 3-phosphate => H2O + 3-(Imidazol-4-yl)-2-oxopropyl phosphate  (cytosol)
   Genes: 1196033.3.2163_11_8.peg
   MetaNetX MNXR3090

7. Histidinol-phosphate aminotransferase (EC 2.6.1.9) (HSTPTr)
   2-Oxoglutarate + L-Histidinol phosphate <=> L-glutamate + 3-(Imidazol-4-yl)-2-oxopropyl phosphate  (cytosol)
   Genes: 1196033.3.2162_9.peg
   MetaNetX MNXR31722

8. histidinol-phosphatase (HISTP), EC 3.1.3.15
   H2O + L-Histidinol phosphate => L-Histidinol + phosphate  (cytosol)
   Genes: 1196033.3.2163_11_8.peg
   MetaNetX MNXR2969

9. histidinol dehydrogenase (HISTD), EC 1.1.1.23
   H2O + L-Histidinol + 2 NAD+ => 3 H+ + L-histidine + 2 NADH  (cytosol)
   Genes: 1196033.3.2161_15.peg
   MetaNetX MNXR2968

10. L-histidinol:NAD+ oxidoreductase (HISTDOX)
   L-Histidinol + NAD+ <=> H+ + L-Histidinal + NADH  (cytosol)
   Genes: A364_RS14630
   MetaNetX MNXR58251

11. L-histidinal:NAD+ oxidoreductase (HISTLOX)
   H2O + L-Histidinal + NAD+ => 2 H+ + L-histidine + NADH  (cytosol)
   Genes: A364_RS14630
   MetaNetX MNXR59227

12. iad[c] amidohydrolase (INHINDH), EC 3.5.1.4
   H2O + Indole-3-acetamide => indole-3-acetate + Ammonium  (cytosol)
   Genes: A364_RS23040
   MetaNetX MNXR81679

Genes: 1196033.3.2160_1.peg, 1196033.3.2161_15.peg, A364_RS14630, 1196033.3.2163_11_8.peg, 1196033.3.2162_9.peg, 1196033.3.2164_7.peg, A364_RS23040, 1196033.3.2167_5_4.peg, 1196033.3.2165_6.peg